4 hydroxyphenylacetate catabolism in an organism or community that the file does not name
Subsystem of SRR9206184.asm1 (Gibbons-Lab/2021_microbiome_course_data), a genome-scale metabolic model of an organism or community that the file does not name. It holds 5 reactions and 1 gene.
The model file names no subsystems; reactions are grouped by the subsystem or pathway that their identifiers have in BiGG, VMH, KEGG or MetaCyc, so a group may be only a fragment of its pathway.

reaction | equation | compartment | EC | gene rule | PMID
4 hydroxyphenylacetate 3 monooxygenase FADH2 | 4-Hydroxyphenylacetate + FADH2 + O2 => 3-4-Dihydroxyphenylacetate + FAD + H2O | cytosol | 1.14.14.9 | - | -
3 4 dihydroxyphenylacetate 2 3 dioxygenase | 3-4-Dihydroxyphenylacetate + O2 => 2-Hydroxy-5-carboxymethylmuconate-Semialdehyde + H+ | cytosol | 1.13.11.15 | - | -
4 carboxy 2 hydroxymuconate 6 semialdehyde dehydrogenase | 2-Hydroxy-5-carboxymethylmuconate-Semialdehyde + H2O + NAD+ => 5-Carboxymethyl-2-hydroxymuconate + 2 H+ + NADH | cytosol | 1.1.1.312, 1.2.1.60 | - | -
5 carboxymethyl 2 hydroxymuconate delta isomerase | 5-Carboxymethyl-2-hydroxymuconate => 5-Carboxy-2-oxohept-3-enedioate | cytosol | 5.3.3.10 | - | -
5 carboxy 2 oxohept 3 enedioate decarboxylation | 5-Carboxy-2-oxohept-3-enedioate + H+ => 2-Hydroxyhepta-2-4-dienedioate + CO2 | cytosol | - | k141_59_5 | -